One subsystem of Path2Models BMID000000140387, a genome-scale metabolic model of Sideroxydans lithotrophicus (strain ES-1): 32 reactions and 40 genes.
The model assigns no subsystems; reactions are grouped by the KEGG pathway of their KEGG reaction, so a group may be only a fragment of its pathway. Arrows are two-way because the pipeline did not curate directions.

reaction | equation | compartment | EC | gene rule | PMID
GDP-L-fucose:NADP+ 4-oxidoreductase (3,5-epimerizing) | H(+) + GDP-4-dehydro-6-deoxy-alpha-D-mannose(2-) + NADPH ⇌ GDP-beta-L-fucose(2-) + NADP(+) | intracellular | 1.1.1.271 | Slit_2901 | -
UDP-N-acetylmuramate:NADP+ oxidoreductase | H(+) + UDP-N-acetyl-3-O-(1-carboxylatovinyl)-alpha-D-glucosamine + NADPH ⇌ NADP(+) + UDP-N-acetyl-alpha-D-muramate | intracellular | 1.1.1.158 | Slit_2717 or MetaCyc_GH9F_2769_MONOMER | -
CDP-4-dehydro-3,6-dideoxy-D-glucose:NADP+ 3-oxydoreductase | H(+) + CDP-4-dehydro-6-deoxy-D-glucose(2-) + NADPH ⇌ CDP-4-dehydro-3,6-dideoxy-D-glucose(2-) + H2O + NADP(+) | intracellular | 1.17.1.1 | Slit_0273 or Slit_2900 | -
CDP-4-dehydro-3,6-dideoxy-D-glucose:NAD+ 3-oxydoreductase | H(+) + NADH(2-) + CDP-4-dehydro-6-deoxy-D-glucose(2-) ⇌ CDP-4-dehydro-3,6-dideoxy-D-glucose(2-) + H2O + NAD(+) | intracellular | 1.17.1.1 | Slit_0273 or Slit_2900 | -
UDP-glucose:NAD+ 6-oxidoreductase | H2O + UDP-D-glucose(2-) + 2 NAD(+) ⇌ 3 H(+) + 2 NADH(2-) + UDP-alpha-D-glucuronate(3-) | intracellular | 1.1.1.22 | Slit_1377 or MetaCyc_GH9F_1397_MONOMER | -
UDP-N-acetylmuramate:NADP+ oxidoreductase | H(+) + NADH(2-) + UDP-N-acetyl-3-O-(1-carboxylatovinyl)-alpha-D-glucosamine ⇌ UDP-N-acetyl-alpha-D-muramate + NAD(+) | intracellular | 1.1.1.158 | Slit_2717 | -
GDP-mannose 4,6-hydro-lyase (GDP-4-dehydro-6-deoxy-D-mannose-forming) | H2O + GDP-4-dehydro-6-deoxy-alpha-D-mannose(2-) ⇌ GDP-alpha-D-mannose | intracellular | 4.2.1.47 | Slit_2902 or MetaCyc_GH9F_2956_MONOMER | -
GTP:alpha-D-mannose-1-phosphate guanylyltransferase | H(+) + GTP + alpha-D-mannose 1-phosphate(2-) ⇌ diphosphate(3-) + GDP-alpha-D-mannose | intracellular | 2.7.7.13 | Slit_2903 or MetaCyc_GH9F_2957_MONOMER | -
GDP:D-mannose-1-phosphate guanylyltransferase | H(+) + GDP-alpha-D-mannose + phosphate ⇌ H(+) + GDP(2-) + alpha-D-mannose 1-phosphate(2-) | intracellular | 2.7.7.22 | Slit_2903 | -
D-mannose 6-phosphate 1,6-phosphomutase | alpha-D-mannose 1-phosphate(2-) ⇌ D-mannopyranose 6-phosphate(2-) | intracellular | 5.4.2.8 | Slit_2101 or MetaCyc_GH9F_2147_MONOMER | -
D-mannose-6-phosphate aldose-ketose-isomerase | beta-D-fructofuranose 6-phosphate(2-) ⇌ D-mannopyranose 6-phosphate(2-) | intracellular | 5.3.1.8 | Slit_2903 or MetaCyc_GH9F_2957_MONOMER | -
UTP:alpha-D-glucose-1-phosphate uridylyltransferase | H(+) + diphosphate(3-) + UDP-D-glucose(2-) ⇌ H(+) + UTP (3-) + alpha-D-glucose 1-phosphate(2-) | intracellular | 2.7.7.9 | Slit_1293 or MetaCyc_GH9F_1313_MONOMER | -
alpha-D-Glucose 1-phosphate 1,6-phosphomutase | alpha-D-glucose 6-phosphate(2-) ⇌ alpha-D-glucose 1-phosphate(2-) | intracellular | 5.4.2.10, 5.4.2.2, 5.4.2.5, 5.4.2.6, 5.4.2.8 | Slit_1882 or Slit_2101 or MetaCyc_GH9F_1921_MONOMER | -
CTP:alpha-D-glucose-1-phosphate cytidylyltransferase | H(+) + diphosphate(3-) + CDP-D-glucose(2-) ⇌ H(+) + CTP(3-) + alpha-D-glucose 1-phosphate(2-) | intracellular | 2.7.7.33 | Slit_2899 or MetaCyc_GH9F_2953_MONOMER | -
ATP:alpha-D-glucose-1-phosphate adenylyltransferase | H(+) + ATP + alpha-D-glucose 1-phosphate(2-) ⇌ diphosphate(3-) + ADP-D-glucose | intracellular | 2.7.7.27 | Slit_1808 or MetaCyc_GH9F_1846_MONOMER | -
UTP:N-acetyl-alpha-D-glucosamine-1-phosphate uridylyltransferase | H(+) + diphosphate(3-) + UDP-N-acetyl-alpha-D-glucosamine(2-) ⇌ H(+) + UTP (3-) + N-acetyl-alpha-D-glucosamine 1-phosphate(2-) | intracellular | 2.7.7.23 | Slit_2979 or MetaCyc_GH9F_3033_MONOMER | -
Acetyl-CoA:D-glucosamine-1-phosphate N-acetyltransferase | H(+) + CoA + N-acetyl-alpha-D-glucosamine 1-phosphate(2-) ⇌ acetyl-CoA(4-) + alpha-D-glucosamine 1-phosphate(1-) | intracellular | 2.3.1.157 | Slit_2979 or MetaCyc_GH9F_3033_MONOMER | -
D-Glucosamine 1-phosphate 1,6-phosphomutase | alpha-D-glucosamine 1-phosphate(1-) ⇌ 2-ammonio-2-deoxy-D-glucopyranose 6-phosphate(1-) | intracellular | 5.4.2.10, 5.4.2.2 | Slit_1063 or MetaCyc_GH9F_1080_MONOMER | -
L-glutamine:D-fructose-6-phosphate isomerase (deaminating) | L-glutamine zwitterion + beta-D-fructofuranose 6-phosphate(2-) ⇌ 2-ammonio-2-deoxy-D-glucopyranose 6-phosphate(1-) + L-glutamate | intracellular | 2.6.1.16 | Slit_2978 or MetaCyc_GH9F_3032_MONOMER | -
D-glucosamine-6-phosphate aminohydrolase (ketol isomerizing) | H2O + 2-ammonio-2-deoxy-D-glucopyranose 6-phosphate(1-) ⇌ NH4(+) + beta-D-fructofuranose 6-phosphate(2-) | intracellular | 3.5.99.6 | Slit_2978 | -
alpha-D-Glucose 6-phosphate ketol-isomerase | beta-D-fructofuranose 6-phosphate(2-) ⇌ alpha-D-glucose 6-phosphate(2-) | intracellular | 5.3.1.9 | Slit_1810 or MetaCyc_GH9F_1848_MONOMER | -
ATP:alpha-D-glucose 6-phosphotransferase | H(+) + alpha-D-glucose 6-phosphate(2-) + ADP ⇌ ATP + alpha-D-glucose | intracellular | 2.7.1.1, 2.7.1.2 | Slit_0981 | -
Polyphosphate:D-glucose 6-phosphotransferase | an oligophosphate + alpha-D-glucose ⇌ an oligophosphate + alpha-D-glucose 6-phosphate(2-) | intracellular | 2.7.1.63 | Slit_0981 | -
ATP:D-fructose 6-phosphotransferase | H(+) + ADP + beta-D-fructofuranose 6-phosphate(2-) ⇌ beta-D-fructofuranose + ATP | intracellular | 2.7.1.1, 2.7.1.4 | Slit_1773 | -
UDP-glucose:alpha-D-galactose-1-phosphate uridylyltransferase | alpha-D-galactose 1-phosphate(2-) + UDP-D-glucose(2-) ⇌ alpha-D-glucose 1-phosphate(2-) + UDP-alpha-D-galactose | intracellular | 2.7.7.12 | - | -
UDP-glucose 4-epimerase | UDP-D-glucose(2-) ⇌ UDP-alpha-D-galactose | intracellular | 5.1.3.2 | MetaCyc_GH9F_2942_MONOMER | -
UDP-N-acetyl-D-glucosamine 2-epimerase | H2O + UDP-N-acetyl-alpha-D-glucosamine(2-) ⇌ H(+) + UDP + N-acetyl-alpha-D-mannosamine | intracellular | 3.2.1.-, 3.2.1.183, 5.1.3.14 | Slit_0970 | -
UDP-4-deoxy-4-formamido-L-arabinose:undecaprenyl-phosphate 4-deoxy-4-formamido-L-arabinosyltransferase | UDP-4-deoxy-4-formamido-beta-L-arabinose + ditrans,octacis-undecaprenyl phosphate ⇌ 4-deoxy-4-formamido-alpha-L-arabinopyranosyl di-trans,octa-cis-undecaprenyl phosphate + UDP | intracellular | 2.4.2.-, 2.7.8.30, 2.7.8.- | Slit_1372 | -
UDP-N-acetyl-D-glucosamine 2-epimerase | UDP-N-acetyl-alpha-D-glucosamine(2-) ⇌ UDP-N-acetyl-alpha-D-mannosamine | intracellular | 5.1.3.14 | Slit_0970 or MetaCyc_GH9F_987_MONOMER | -
Phosphoenolpyruvate:UDP-N-acetyl-D-glucosamine 1-carboxyvinyl-transferase | UDP-N-acetyl-alpha-D-glucosamine(2-) + phosphoenolpyruvate ⇌ UDP-N-acetyl-3-O-(1-carboxylatovinyl)-alpha-D-glucosamine + phosphate | intracellular | 2.5.1.7 | Slit_0695 or MetaCyc_GH9F_707_MONOMER | -
chitobiose N-acetylglucosaminohydrolase | N,N'-diacetylchitobiose + H2O ⇌ 2 N-acetyl-D-glucosamine | intracellular | 3.2.1.52 | Slit_1287 | -
CDPglucose 4,6-hydro-lyase | CDP-4-dehydro-6-deoxy-D-glucose(2-) + H2O ⇌ CDP-D-glucose(2-) | intracellular | 4.2.1.45 | Slit_2898 or MetaCyc_GH9F_2952_MONOMER | -

Subsystem: Amino sugar and nucleotide sugar metabolism